One subsystem of Gut microbiome atlas model msp_0646, a genome-scale metabolic model of [Bacteroides] sp. 43 108 (metagenomic species pangenome msp_0646): 15 reactions.
The model file names no subsystems; reactions are grouped by the subsystem or pathway that their identifiers have in BiGG, VMH, KEGG or MetaCyc, so a group may be only a fragment of its pathway.

reaction | equation | compartment | EC | gene rule | PMID
sn-Glycero-3-phosphocholine glycerophosphohydrolase | H2O + Glycerophosphocholine -> Glycerol-3-phosphate + Choline | cytosol | 3.1.4.2, 3.1.4.46 | - | -
sn-Glycerol-3-phosphate:(acceptor) 2-oxidoreductase | FAD + Glycerol-3-phosphate <-> Glycerone-phosphate + FADH2 | cytosol | 1.1.99.5 | - | -
sn-Glycerol-3-phosphate:NAD+ 2-oxidoreductase | NADH + H+ + Glycerone-phosphate -> NAD + Glycerol-3-phosphate | cytosol | 1.1.1.8, 1.1.1.94, 1.1.1.261 | - | -
CTP:sn-glycerol-3-phosphate cytidylyltransferase | CTP + Glycerol-3-phosphate <-> PPi + CDPglycerol | cytosol | 2.7.7.39 | - | -
CDPdiacylglycerol:sn-glycerol-3-phosphate 3-phosphatidyltransferase | Glycerol-3-phosphate + CDP-diacylglycerol -> CMP + Phosphatidylglycerophosphate | cytosol | 2.7.8.5 | - | -
Phosphatidylglycerophosphate phosphohydrolase | H2O + Phosphatidylglycerophosphate -> Phosphate + H+ + Phosphatidylglycerol | cytosol | 3.1.3.27 | - | -
Phosphatidylglycerol cholinephosphohydrolase | H2O + Phosphatidylglycerol -> Glycerol-3-phosphate + 1,2-Diacyl-sn-glycerol | cytosol | 3.1.4.3 | - | -
cardiolipin synthase | 2 Phosphatidylglycerol <-> Glycerol + Cardiolipin | cytosol | 2.7.8.- | - | -
sn-Glycero-3-phosphoethanolamine glycerophosphohydrolase | H2O + Glycerophosphoethanolamine -> Glycerol-3-phosphate + Aminoethanol | cytosol | 3.1.4.2, 3.1.4.46 | - | -
Phosphatidylcholine cholinephosphohydrolase | H2O + Lecithin -> Phosphocholine + 1,2-Diacyl-sn-glycerol | cytosol | 3.1.4.3 | - | -
CTP:choline-phosphate cytidylyltransferase | CTP + Phosphocholine <-> PPi + CDPcholine | cytosol | 2.7.7.15 | - | -
CTP:phosphatidate cytidyltransferase | CTP + 1,2-diacyl-sn-glycerol 3-phosphate <-> PPi + CDP-diacylglycerol | cytosol | 2.7.7.41 | - | -
Phsophatidyl-L-serine carboxy-lyase | H+ + ps_BS -> CO2 + Phosphatidylethanolamine | cytosol | 4.1.1.65 | - | -
Phosphatidylethanolamine cholinephosphohydrolase | H2O + H+ + Phosphatidylethanolamine -> Phosphoethanolamine + 1,2-Diacyl-sn-glycerol | cytosol | 3.1.4.3 | - | -
rxn06233 | NADPH + H+ + Acylglycerone phosphate -> NADP + 1-Acyl-sn-glycerol 3-phosphate | cytosol | 1.1.1.101 | - | -

Subsystem: Glycerophospholipid metabolism